One subsystem of AGORA2 Staphylococcus epidermidis NIH05001, a genome-scale metabolic model of Staphylococcus epidermidis NIH05001, version 2.01: 6 reactions and 11 genes.

1. 6-phospho-beta-galactosidase, EC 3.2.1.85
   H2O + Lactose 6-phosphate <-> 6-Phospho-D-galactose + beta D-glucose  (cytosol)
   Genes: lacG [WP_001832731.1] or HMPREF9973_RS07145

2. galactose-6-phosphate isomerase, EC 5.3.1.26
   6-Phospho-D-galactose <-> D-Tagatose 6-phosphate  (cytosol)
   Genes: HMPREF9973_RS07115 or HMPREF9973_RS07120

3. 2-dehydro-3-deoxy-6-phosphogalactonate aldolase, EC 4.1.2.21
   2-Dehydro-3-deoxy-D-galactonate 6-phosphate <-> Glyceraldehyde 3-phosphate + Pyruvate  (cytosol)
   Genes: WP_000438836.1 or HMPREF9973_RS01560 or folB [WP_001832204.1]

4. Tagatose-bisphosphate aldolase, EC 4.1.2.40
   D-Tagatose 1,6-biphosphate <-> Dihydroxyacetone phosphate + Glyceraldehyde 3-phosphate  (cytosol)
   Genes: HMPREF9973_RS07130

5. UTP-Glucose-1-Phosphate Uridylyltransferase, EC 2.7.7.9
   D-Glucose 1-phosphate + H+ + UTP <-> Diphosphate + UDPglucose  (cytosol)
   Genes: WP_002456674.1 or HMPREF9973_RS05305

6. UDPglucose 4-Epimerase, EC 5.1.3.2
   UDPglucose <-> UDP-D-galactose(2-)  (cytosol)
   Genes: EQW00_RS11050 [WP_001832307.1]

Subsystem: Galactose metabolism